Aminobenzoate degradation - Gluconacetobacter diazotrophicus PA1 5 (JGI)
KEGG pathway gdj00627
Organism: Gluconacetobacter diazotrophicus PA1 5 (JGI) (Prokaryotes > Bacteria > Alphaproteobacteria > Gluconacetobacter)
Genes are placed on KEGG's reference pathway by orthology. The organism may not use every step.
Class: Metabolism > Xenobiotics biodegradation and metabolism

## Reactions
Benzonitrile => Benzoate. Benzonitrile + 2 H2O <=> Benzoate + Ammonia (R05591, EC 3.5.5.1). Catalysed by nitrilase: Gdia_2619.
Benzamide => Benzoate. Benzamide + H2O <=> Benzoate + Ammonia (R05590, EC 3.5.1.4). Catalysed by amidase: Gdia_2754.
